Biosynthesis of secondary metabolites - Sturnira hondurensis (part 2 of 3)
KEGG pathway shon01110
Organism: Sturnira hondurensis (Eukaryotes > Animals > Mammals > Chiroptera)
Derived from the reference map by orthology, which does not show that the pathway is active here.

## Further reactions
Pyruvate <=> Acetyl-CoA. Pyruvate + CoA + NAD+ <=> Acetyl-CoA + CO2 + NADH + H+ (R00209, EC 1.2.1.104). Catalysed by pyruvate dehydrogenase E1 component subunit alpha: PDHA2 (118987076), PDHA1 (118987203); pyruvate dehydrogenase E1 component subunit beta: PDHB (118983387); dihydrolipoyl dehydrogenase: DLD; pyruvate dehydrogenase E2 component (dihydrolipoyllysine-residue acetyltransferase): DLAT (119000524).
Oxaloacetate <=> Phosphoenolpyruvate. GTP + Oxaloacetate <=> GDP + Phosphoenolpyruvate + CO2 (R00431, EC 4.1.1.32). Catalysed by phosphoenolpyruvate carboxykinase (GTP): PCK2 (118980845), PCK1 (118996530).
Oxaloacetate <=> Phosphoenolpyruvate. ITP + Oxaloacetate <=> IDP + Phosphoenolpyruvate + CO2 (R00726, EC 4.1.1.32). Catalysed by phosphoenolpyruvate carboxykinase (GTP): PCK2, PCK1.
Sinapyl alcohol <=> Syringyl lignin (R03919, EC 1.11.1.7). Catalysed by peroxiredoxin 6: PRDX6 (118979077).
3,4-Dihydroxy-L-phenylalanine <=> Dopamine. 3,4-Dihydroxy-L-phenylalanine <=> Dopamine + CO2 (R02080, EC 4.1.1.28). Catalysed by aromatic-L-amino-acid/L-tryptophan decarboxylase: DDC.
Dopamine <=> 3,4-Dihydroxyphenylacetaldehyde. Dopamine + H2O + Oxygen <=> 3,4-Dihydroxyphenylacetaldehyde + Ammonia + Hydrogen peroxide (R04300, EC 1.4.3.21, 1.4.3.4). Catalysed by monoamine oxidase: MAOB (118994607), MAOA (118994608); primary-amine oxidase: AOC3 (118978201), AOC2 (118978202).
L-Tyrosine <=> 3-(4-Hydroxyphenyl)pyruvate. L-Tyrosine + H2O + Oxygen <=> 3-(4-Hydroxyphenyl)pyruvate + Ammonia + Hydrogen peroxide (R00729, EC 1.4.3.2). Catalysed by L-amino-acid oxidase: IL4I1 (118977598).
L-Tyrosine <=> 3,4-Dihydroxy-L-phenylalanine. L-Tyrosine + Oxygen <=> 3,4-Dihydroxy-L-phenylalanine + H2O (R00731, EC 1.14.18.1). Catalysed by tyrosinase: TYR (118984758).
L-Tyrosine <=> 3-(4-Hydroxyphenyl)pyruvate. L-Tyrosine + 2-Oxoglutarate <=> 3-(4-Hydroxyphenyl)pyruvate + L-Glutamate (R00734, EC 2.6.1.1, 2.6.1.5). Catalysed by tyrosine aminotransferase: TAT; aspartate aminotransferase, cytoplasmic: GOT1, GOT1L1; aspartate aminotransferase, mitochondrial: GOT2.
L-Tyrosine <=> Tyramine. L-Tyrosine <=> Tyramine + CO2 (R00736, EC 4.1.1.28). Catalysed by aromatic-L-amino-acid/L-tryptophan decarboxylase: DDC.
Tyramine <=> Dopamine. Tyramine + Oxygen + NADH + H+ <=> Dopamine + NAD+ + H2O (R02383, EC 1.14.18.1). Catalysed by tyrosinase: TYR.
L-Tyrosine <=> 3,4-Dihydroxy-L-phenylalanine. L-Tyrosine + Tetrahydrobiopterin + Oxygen <=> 3,4-Dihydroxy-L-phenylalanine + 4a-Hydroxytetrahydrobiopterin (R07212, EC 1.14.16.2). Catalysed by tyrosine 3-monooxygenase: TH (118988339).
Coniferyl alcohol <=> Guaiacyl lignin (R02596, EC 1.11.1.7). Catalysed by peroxiredoxin 6: PRDX6.
4-Coumaryl alcohol <=> p-Hydroxyphenyl lignin (R04007, EC 1.11.1.7). Catalysed by peroxiredoxin 6: PRDX6.
Dimethylallyl diphosphate <=> tRNA containing 6-isopentenyladenosine. Dimethylallyl diphosphate + tRNA adenine <=> Diphosphate + tRNA containing 6-isopentenyladenosine (R01122, EC 2.5.1.75). Catalysed by tRNA dimethylallyltransferase: TRIT1 (118977585).
Menaquinone <=> Menaquinol. Menaquinone + H+ + NADH <=> Menaquinol + NAD+ (R02964, EC 1.6.5.2). Catalysed by NAD(P)H dehydrogenase (quinone): NQO1 (118983795).
Menaquinol <=> 2,3-Epoxymenaquinone. 2,3-Epoxymenaquinone + Gla protein + H2O <=> Menaquinol + Gla protein precursor + CO2 + Oxygen (R09991, EC 4.1.1.90). Catalysed by vitamin K-dependent gamma-carboxylase: GGCX (118982322).
Menaquinone <=> 2,3-Epoxymenaquinone. 2,3-Epoxymenaquinone + Dithiothreitol <=> Menaquinone + Oxidized dithiothreitol + H2O (R09992, EC 1.17.4.4). Catalysed by vitamin-K-epoxide reductase (warfarin-sensitive): VKORC1L1 (118976266).
Phylloquinol <=> Phylloquinone. Phylloquinone + NADH + H+ <=> Phylloquinol + NAD+ (R03816, EC 1.6.5.2). Catalysed by NAD(P)H dehydrogenase (quinone): NQO1.
Phylloquinone <=> Vitamin K1 epoxide. Phylloquinone + Oxidized dithiothreitol + H2O <=> Vitamin K1 epoxide + Dithiothreitol (R03511, EC 1.17.4.4). Catalysed by vitamin-K-epoxide reductase (warfarin-sensitive): VKORC1L1.
Phylloquinol <=> Vitamin K1 epoxide. Gla protein + Vitamin K1 epoxide + H2O <=> Gla protein precursor + Phylloquinol + CO2 + Oxygen (R05144, EC 4.1.1.90). Catalysed by vitamin K-dependent gamma-carboxylase: GGCX.
L-Histidine <=> Histamine. L-Histidine <=> Histamine + CO2 (R01167, EC 4.1.1.22). Catalysed by histidine decarboxylase: HDC (118992611).
2-Oxoglutarate <=> Succinyl-CoA. 2-Oxoglutarate + CoA + NAD+ <=> Succinyl-CoA + CO2 + NADH + H+ (R08549, EC 1.2.1.105). Catalysed by 2-oxoglutarate dehydrogenase E1 component: OGDH (118983470), OGDHL (118994132); dihydrolipoyl dehydrogenase: DLD; 2-oxoglutarate dehydrogenase E2 component (dihydrolipoamide succinyltransferase): DLST (118976611).
L-Glutamate <=> L-Glutamyl 5-phosphate. ATP + L-Glutamate <=> ADP + L-Glutamyl 5-phosphate (R00239, EC 2.7.2.11). Catalysed by delta-1-pyrroline-5-carboxylate synthetase: ALDH18A1 (118990302).
L-Glutamate <=> N-Acetyl-L-glutamate. Acetyl-CoA + L-Glutamate <=> CoA + N-Acetyl-L-glutamate (R00259, EC 2.3.1.1). Catalysed by N-acetylglutamate synthase: NAGS (119002237).
Uroporphyrinogen I <=> Coproporphyrinogen I. Uroporphyrinogen I <=> Coproporphyrinogen I + 4 CO2 (R04972, EC 4.1.1.37). Catalysed by uroporphyrinogen decarboxylase: UROD.
Coproporphyrinogen III <=> Coproporphyrin III. Coproporphyrinogen III + 3 Oxygen <=> Coproporphyrin III + 3 Hydrogen peroxide (R04178, EC 1.3.3.15). Catalysed by protoporphyrinogen/coproporphyrinogen III oxidase: PPOX.
Heme <=> Biliverdin. Heme + 3 [Reduced NADPH---hemoprotein reductase] + 3 Oxygen <=> Biliverdin + CO + Fe2+ + 3 [Oxidized NADPH---hemoprotein reductase] + 3 H2O (R00311, EC 1.14.14.18). Catalysed by heme oxygenase 1: HMOX1 (119002348); heme oxygenase 2: HMOX2 (118975814).
Heme <=> Heme O. Heme + H2O + trans,trans-Farnesyl diphosphate <=> Heme O + Diphosphate (R07411, EC 2.5.1.141). Catalysed by heme o synthase: COX10 (119004191).
Heme O <=> Heme A. Heme O + H2O + 2 Acceptor <=> Heme A + 2 Reduced acceptor (R07412, EC 1.17.99.9). Catalysed by heme a synthase: COX15 (118990252).
3-Phospho-D-glycerate <=> 3-Phospho-D-glyceroyl phosphate. ATP + 3-Phospho-D-glycerate <=> ADP + 3-Phospho-D-glyceroyl phosphate (R01512, EC 2.7.2.3). Catalysed by phosphoglycerate kinase: PGK2 (118992627), PGK1 (118996747).
3-Phospho-D-glycerate <=> 3-Phosphonooxypyruvate. 3-Phospho-D-glycerate + NAD+ <=> 3-Phosphonooxypyruvate + NADH + H+ (R01513, EC 1.1.1.95). Catalysed by D-3-phosphoglycerate dehydrogenase / 2-oxoglutarate reductase: PHGDH (118981934).
L-Serine <=> Pyruvate. L-Serine <=> Pyruvate + Ammonia (R00220, EC 4.3.1.17, 4.3.1.19). Catalysed by L-serine/L-threonine ammonia-lyase: SDS (118991133), SDSL (118991135).
L-Serine <=> O-Phospho-L-serine. O-Phospho-L-serine + H2O <=> L-Serine + Orthophosphate (R00582, EC 3.1.3.3). Catalysed by phosphoserine phosphatase: PSPH (118976262).
O-Phospho-L-serine <=> 3-Phosphonooxypyruvate. O-Phospho-L-serine + 2-Oxoglutarate <=> 3-Phosphonooxypyruvate + L-Glutamate (R04173, EC 2.6.1.52). Catalysed by phosphoserine aminotransferase: 118976062, 118983185.
L-Serine <=> L-Cysteine. L-Serine + Hydrogen sulfide <=> L-Cysteine + H2O (R00891, EC 4.2.1.22). Catalysed by cystathionine beta-synthase: CBS (118984864).
L-Serine <=> L-Cystathionine. L-Serine + L-Homocysteine <=> L-Cystathionine + H2O (R01290, EC 4.2.1.22). Catalysed by cystathionine beta-synthase: CBS.
L-Cystathionine <=> L-Cysteine. L-Cystathionine + H2O <=> L-Cysteine + Ammonia + 2-Oxobutanoate (R01001, EC 4.4.1.1). Catalysed by cystathionine gamma-lyase: CTH (118984481).
L-Cystathionine <=> L-Homocysteine. L-Cystathionine + H2O <=> L-Homocysteine + Ammonia + Pyruvate (R01286, EC 4.4.1.13). Catalysed by kynurenine---oxoglutarate transaminase / cysteine-S-conjugate beta-lyase / glutamine---phenylpyruvate transaminase: KYAT1 (118980383), KYAT3 (118997332).
L-Homocysteine <=> L-Methionine. 5-Methyltetrahydrofolate + L-Homocysteine <=> Tetrahydrofolate + L-Methionine (R00946, EC 2.1.1.13). Catalysed by 5-methyltetrahydrofolate--homocysteine methyltransferase: MTR (118980685).
2-Oxo-5-methylthiopentanoic acid <=> Homomethionine. 2-Oxo-5-methylthiopentanoic acid + L-Amino acid <=> Homomethionine + 2-Oxo acid (R08622, EC 2.6.1.-). Catalysed by branched-chain amino acid aminotransferase: BCAT1.
L-Homocysteine <=> L-Methionine. Betaine + L-Homocysteine <=> N,N-Dimethylglycine + L-Methionine (R02821, EC 2.1.1.5). Catalysed by betaine-homocysteine S-methyltransferase: BHMT (118977292).
L-Homocysteine <=> L-Methionine. S-Methyl-L-methionine + L-Homocysteine <=> 2 L-Methionine (R11063, EC 2.1.1.10). Catalysed by homocysteine S-methyltransferase: BHMT2 (118977293).
D-Glycerate <=> 2-Phospho-D-glycerate. D-Glycerate + ATP <=> 2-Phospho-D-glycerate + ADP (R08572, EC 2.7.1.165). Catalysed by glycerate 2-kinase: GLYCTK (118993368).
2-Phospho-D-glycerate <=> Phosphoenolpyruvate. 2-Phospho-D-glycerate <=> Phosphoenolpyruvate + H2O (R00658, EC 4.2.1.11). Catalysed by enolase 1/2/3: ENO1 (118998116), ENO3 (119001067), ENO2 (119002337); enolase 4: ENO4 (118996321).
2-Phospho-D-glycerate <=> 3-Phospho-D-glycerate (R01518, EC 5.4.2.11). Catalysed by 2,3-bisphosphoglycerate-dependent phosphoglycerate mutase: PGAM2 (118983456), PGAM1 (118990284); bisphosphoglycerate/phosphoglycerate mutase: BPGM (118989129).
Ammonia <=> L-Glutamine. L-Glutamine + H2O <=> L-Glutamate + Ammonia (R00256, EC 3.5.1.2, 6.3.5.5). Catalysed by glutaminase: GLS2 (118975880), GLS (118985300); carbamoyl-phosphate synthase / aspartate carbamoyltransferase / dihydroorotase: CAD.
L-Proline <=> (S)-1-Pyrroline-5-carboxylate. L-Proline + NAD+ <=> (S)-1-Pyrroline-5-carboxylate + NADH + H+ (R01248, EC 1.5.1.2). Catalysed by pyrroline-5-carboxylate reductase: PYCR2 (118980028), PYCR3 (118988863), PYCR1 (119002777).
L-Proline <=> (S)-1-Pyrroline-5-carboxylate. L-Proline + NADP+ <=> (S)-1-Pyrroline-5-carboxylate + NADPH + H+ (R01251, EC 1.5.1.2). Catalysed by pyrroline-5-carboxylate reductase: PYCR2, PYCR3, PYCR1.
ATP + Glycerol <=> ADP + sn-Glycerol 3-phosphate (R00847, EC 2.7.1.30). Catalysed by glycerol kinase: 118987050, GK2 (118990452).
ATP + Glycerone <=> ADP + Glycerone phosphate (R01011, EC 2.7.1.29). Catalysed by triose/dihydroxyacetone kinase / FAD-AMP lyase (cyclizing): TKFC (118996904).
ADP <=> ATP. ATP + H2O <=> ADP + Orthophosphate (R00086, EC 3.6.1.15, 3.6.1.5, 3.6.1.-). Catalysed by adenosinetriphosphatase: ENTPD2 (118980098); apyrase: ENTPD3 (118976189), ENTPD8 (118980251), ENTPD1 (118990299); nucleoside-triphosphatase: NTPCR (118996707).
ATP + 1-Acylglycerol <=> ADP + 1-Acyl-sn-glycerol 3-phosphate (R02757, EC 2.7.1.94). Catalysed by acylglycerol kinase: AGK (118989071).
Links 1-Acylglycerol and Glycerol. 1-Acylglycerol + H2O <=> Glycerol + Fatty acid (R01351, EC 3.1.1.23). Catalysed by acylglycerol lipase: 118975866; abhydrolase domain-containing protein 16A: ABHD16A (118987571).
Links Glycerol and D-Glyceraldehyde. Glycerol + NAD+ <=> D-Glyceraldehyde + NADH + H+ (R01036, EC 1.1.1.21). Catalysed by aldehyde reductase: AKR1B1 (118989130).
Links D-Glyceraldehyde and D-Glycerate. D-Glyceraldehyde + NAD+ + H2O <=> D-Glycerate + NADH + H+ (R01752, EC 1.2.1.3). Catalysed by aldehyde dehydrogenase (NAD+): ALDH1B1, 118981744, ALDH2, ALDH3A2; aldehyde dehydrogenase family 9 member A1: ALDH9A1; aldehyde dehydrogenase family 7 member A1: ALDH7A1.
Links Glycerol and Triacylglycerol. Glycerol + Fatty acid <=> Triacylglycerol (R01350, EC 3.1.1.34). Catalysed by lipoprotein lipase: LPL (118975028).
Links Triacylglycerol and 1,2-Diacyl-sn-glycerol. Triacylglycerol + H2O <=> 1,2-Diacyl-sn-glycerol + Fatty acid (R02250, EC 3.1.1.3). Catalysed by bile salt-stimulated lipase: CEL (118980305); pancreatic lipase-related protein 1: 118996278; pancreatic lipase-related protein 2: 118996277; pancreatic lipase-related protein 3: PNLIPRP3 (118999377); patatin-like phospholipase domain-containing protein 2: PNPLA2 (118982231); hepatic triacylglycerol lipase: LIPC (118992482); endothelial lipase: LIPG (118978580).
1,2-Diacyl-sn-glycerol <=> Phosphatidate. Phosphatidate + H2O <=> 1,2-Diacyl-sn-glycerol + Orthophosphate (R02239, EC 3.1.3.4). Catalysed by phospholipid phosphatase: PLPP1 (118981721), PLPP2 (118984365), PLPP3 (118984948); phosphatidate phosphatase LPIN: LPIN3 (118985488), LPIN1 (118988772), LPIN2 (118997072); diacylglycerol diphosphate phosphatase / phosphatidate phosphatase: PLPP5 (118993175), PLPP4 (118996268).
Phosphatidylserine <=> Phosphatidylethanolamine. Phosphatidylserine <=> Phosphatidylethanolamine + CO2 (R02055, EC 4.1.1.65). Catalysed by phosphatidylserine decarboxylase: PISD (118991317).
Phosphatidylethanolamine <=> Phosphatidate. Phosphatidylethanolamine + H2O <=> Ethanolamine + Phosphatidate (R02051, EC 3.1.4.4). Catalysed by phospholipase D1/2: PLD1 (118987399), PLD2 (119001060); phospholipase D3/4: PLD3 (118988087), PLD4 (118988486).
Phosphatidate <=> CDP-diacylglycerol. CTP + Phosphatidate <=> Diphosphate + CDP-diacylglycerol (R01799, EC 2.7.7.41). Catalysed by phosphatidate cytidylyltransferase: CDS1 (118976400), CDS2 (118990887).
Phosphatidylcholine <=> Phosphatidate. Phosphatidylcholine + H2O <=> Phosphatidate + Choline (R01310, EC 3.1.4.4). Catalysed by phospholipase D1/2: PLD1, PLD2; phospholipase D3/4: PLD3, PLD4.
Phosphatidate <=> 1-Acyl-sn-glycerol 3-phosphate. Phosphatidate + CoA <=> 1-Acyl-sn-glycerol 3-phosphate + Acyl-CoA (R02241, EC 2.3.1.51). Catalysed by lysophosphatidate acyltransferase: AGPAT2 (118980181), AGPAT1 (118991457); lysocardiolipin and lysophospholipid acyltransferase: LCLAT1 (119001301); lysophospholipid acyltransferase 1/2: MBOAT1 (118981178), MBOAT2 (118988744); lysophosphatidic acid acyltransferase / lysophosphatidylinositol acyltransferase: AGPAT3 (118984874), AGPAT4 (118996118); lysophosphatidiate acyltransferase: AGPAT5 (118999041).
1,2-Diacyl-sn-glycerol <=> Phosphatidate. ATP + 1,2-Diacyl-sn-glycerol <=> ADP + Phosphatidate (R02240, EC 2.7.1.107). Catalysed by diacylglycerol kinase (ATP): DGKG (118974178), DGKZ (118974535), DGKA (118975840), DGKK (118981039), DGKQ (118987980), 118989104, DGKB (118993757), DGKH (118996674), DGKD (118999132).
Links Triacylglycerol and 1,2-Diacyl-sn-glycerol. Triacylglycerol + CoA <=> 1,2-Diacyl-sn-glycerol + Acyl-CoA (R02251, EC 2.3.1.20). Catalysed by diacylglycerol O-acyltransferase 1: DGAT1 (118988846); diacylglycerol O-acyltransferase 2: DGAT2 (118981593); 2-acylglycerol O-acyltransferase 3: MOGAT3 (118992845).
Phosphatidylcholine <=> (9Z,12Z,15Z)-Octadecatrienoic acid. Phosphatidylcholine + H2O <=> 1-Acyl-sn-glycero-3-phosphocholine + (9Z,12Z,15Z)-Octadecatrienoic acid (R07859, EC 3.1.1.4). Catalysed by secretory phospholipase A2: PLA2G12A (118977080), PLA2G2F (118977747), PLA2G2E (118977750), PLA2G5 (118977764), PLA2G2C (118977774), PLA2G2D (118977813), PLA2G2A (118977820), PLA2G3 (118991305), PLA2G1B (118991355), PLA2G12B (118993466), 119002062; phospholipase B1, membrane-associated: PLB1 (119001471); cytosolic phospholipase A2: PLA2G4A (118979140); calcium-independent phospholipase A2: PLA2G6 (119002165); HRAS-like suppressor 3: 118991645, 118991681.
Phosphatidylcholine <=> (9Z,12Z,15Z)-Octadecatrienoic acid. Phosphatidylcholine + H2O <=> 2-Acyl-sn-glycero-3-phosphocholine + (9Z,12Z,15Z)-Octadecatrienoic acid (R07860, EC 3.1.1.32). Catalysed by HRAS-like suppressor 3: 118991645, 118991681.
Phosphatidylethanolamine <=> 1,2-Diacyl-sn-glycerol. Phosphatidylethanolamine + H2O <=> 1,2-Diacyl-sn-glycerol + Ethanolamine phosphate (R02052, EC 3.1.4.62). Catalysed by sphingomyelin synthase / ceramide phosphoethanolamine synthase / phosphatidylethanolamine phospholipase C: SGMS2 (118977086), SGMS1 (119001528); ceramide phosphoethanolamine synthase / phosphatidylethanolamine phospholipase C: SAMD8 (118993508).
Phosphatidylethanolamine <=> Phosphatidyl-N-methylethanolamine. S-Adenosyl-L-methionine + Phosphatidylethanolamine <=> S-Adenosyl-L-homocysteine + Phosphatidyl-N-methylethanolamine (R02056, EC 2.1.1.17). Catalysed by phosphatidylethanolamine/phosphatidyl-N-methylethanolamine N-methyltransferase: PEMT (119002807).
Phosphatidyl-N-methylethanolamine <=> Phosphatidyl-N-dimethylethanolamine. S-Adenosyl-L-methionine + Phosphatidyl-N-methylethanolamine <=> S-Adenosyl-L-homocysteine + Phosphatidyl-N-dimethylethanolamine (R03424, EC 2.1.1.71). Catalysed by phosphatidylethanolamine/phosphatidyl-N-methylethanolamine N-methyltransferase: PEMT.
Phosphatidyl-N-dimethylethanolamine <=> Phosphatidylcholine. S-Adenosyl-L-methionine + Phosphatidyl-N-dimethylethanolamine <=> S-Adenosyl-L-homocysteine + Phosphatidylcholine (R01320, EC 2.1.1.71). Catalysed by phosphatidylethanolamine/phosphatidyl-N-methylethanolamine N-methyltransferase: PEMT.
Phosphatidylethanolamine <=> 1,2-Diacyl-sn-glycerol. CDP-ethanolamine + 1,2-Diacyl-sn-glycerol <=> CMP + Phosphatidylethanolamine (R02057, EC 2.7.8.1). Catalysed by ethanolaminephosphotransferase: SELENOI (119001365); choline/ethanolamine phosphotransferase: CEPT1 (118981913).
Phosphatidylserine <=> Phosphatidylethanolamine. Phosphatidylethanolamine + L-Serine <=> Phosphatidylserine + Ethanolamine (R07376, EC 2.7.8.29). Catalysed by phosphatidylserine synthase 2: PTDSS2 (118982221).
ADP <=> ATP. ATP + NDP <=> ADP + Nucleoside triphosphate (R00331, EC 2.7.4.6). Catalysed by nucleoside-diphosphate kinase: NME3 (118978777), NME4 (118978866), NME7 (118979055), NME6 (118989522), 118994249, NME1 (118994250); adenylate/nucleoside-diphosphate kinase: AK9 (119000166).
L-Ornithine <=> L-Glutamate 5-semialdehyde. L-Ornithine + 2-Oxoglutarate <=> L-Glutamate 5-semialdehyde + L-Glutamate (R00667, EC 2.6.1.13). Catalysed by ornithine--oxo-acid transaminase: OAT (118990540).
L-Glutamate 5-semialdehyde <=> L-Glutamyl 5-phosphate. L-Glutamate 5-semialdehyde + Orthophosphate + NADP+ <=> L-Glutamyl 5-phosphate + NADPH + H+ (R03313, EC 1.2.1.41). Catalysed by delta-1-pyrroline-5-carboxylate synthetase: ALDH18A1.
L-Ornithine <=> Putrescine. L-Ornithine <=> Putrescine + CO2 (R00670, EC 4.1.1.17). Catalysed by ornithine decarboxylase: ODC1 (118988761), 118994472.
N-Methylputrescine <=> 1-Methylpyrrolinium. N-Methylputrescine + Oxygen + H+ <=> 1-Methylpyrrolinium + Hydrogen peroxide + Ammonia (R04027, EC 1.4.3.21). Catalysed by primary-amine oxidase: AOC3, AOC2.
S-Adenosylmethioninamine + Putrescine <=> Spermidine. S-Adenosylmethioninamine + Putrescine <=> 5'-Methylthioadenosine + Spermidine (R01920, EC 2.5.1.16). Catalysed by spermidine synthase: SRM (118986355).
sn-Glycerol 3-phosphate <=> Glycerone phosphate. sn-Glycerol 3-phosphate + NAD+ <=> Glycerone phosphate + NADH + H+ (R00842, EC 1.1.1.8). Catalysed by glycerol-3-phosphate dehydrogenase (NAD+): GPD1 (118976402), GPD1L (119004018).
sn-Glycerol 3-phosphate <=> Glycerone phosphate. sn-Glycerol 3-phosphate + FAD <=> Glycerone phosphate + FADH2 (R00848, EC 1.1.5.3). Catalysed by glycerol-3-phosphate dehydrogenase: GPD2 (118974415).
sn-Glycerol 3-phosphate <=> 1-Acyl-sn-glycerol 3-phosphate. sn-Glycerol 3-phosphate + Acyl-CoA <=> 1-Acyl-sn-glycerol 3-phosphate + CoA (R00851, EC 2.3.1.15). Catalysed by glycerol-3-phosphate O-acyltransferase 1/2: GPAT2 (118994179), GPAM (118999418); glycerol-3-phosphate O-acyltransferase 3/4: GPAT3 (118979525), GPAT4 (118993201).
D-Ribulose 5-phosphate <=> D-Xylulose 5-phosphate (R01529, EC 5.1.3.1). Catalysed by ribulose-phosphate 3-epimerase: RPE (118984238).
4-Hydroxy-3-polyprenylbenzoate <=> 3,4-Dihydroxy-5-polyprenylbenzoate. 4-Hydroxy-3-polyprenylbenzoate + 2 Reduced [2Fe-2S] ferredoxin + Oxygen + 2 H+ <=> 3,4-Dihydroxy-5-polyprenylbenzoate + 2 Oxidized [2Fe-2S] ferredoxin + H2O (R08770, EC 1.14.15.45). Catalysed by 4-hydroxy-3-polyprenylbenzoate 5-hydroxylase / 2-methoxy-6-polyprenylphenol 4-hydroxylase: COQ6 (118976821).
3,4-Dihydroxy-5-polyprenylbenzoate <=> 3-Methoxy-4-hydroxy-5-polyprenylbenzoate. 3,4-Dihydroxy-5-polyprenylbenzoate + S-Adenosyl-L-methionine <=> 3-Methoxy-4-hydroxy-5-polyprenylbenzoate + S-Adenosyl-L-homocysteine (R08771, EC 2.1.1.114). Catalysed by polyprenyldihydroxybenzoate methyltransferase / 3-demethylubiquinol 3-O-methyltransferase: COQ3 (118996363).
3-Methoxy-4-hydroxy-5-polyprenylbenzoate <=> 2-Polyprenyl-6-methoxyphenol. 3-Methoxy-4-hydroxy-5-polyprenylbenzoate <=> 2-Polyprenyl-6-methoxyphenol + CO2 (R08772, EC 4.1.1.130). Catalysed by 4-hydroxy-3-methoxy-5-polyprenylbenzoate decarboxylase: COQ4 (118980223).
2-Polyprenyl-6-methoxyphenol <=> 2-Polyprenyl-6-methoxy-1,4-benzoquinone. 2-Polyprenyl-6-methoxyphenol + Oxygen <=> 2-Polyprenyl-6-methoxy-1,4-benzoquinone + H2O (R08773, EC 1.14.13.-). Catalysed by 4-hydroxy-3-polyprenylbenzoate 5-hydroxylase / 2-methoxy-6-polyprenylphenol 4-hydroxylase: COQ6.
2-Polyprenyl-6-methoxy-1,4-benzoquinone <=> 2-Polyprenyl-3-methyl-6-methoxy-1,4-benzoquinone. 2-Polyprenyl-6-methoxy-1,4-benzoquinone + S-Adenosyl-L-methionine <=> 2-Polyprenyl-3-methyl-6-methoxy-1,4-benzoquinone + S-Adenosyl-L-homocysteine (R08774). Catalysed by 2-methoxy-6-polyprenyl-1,4-benzoquinol methylase: COQ5.
2-Polyprenyl-3-methyl-6-methoxy-1,4-benzoquinone <=> 2-Polyprenyl-3-methyl-5-hydroxy-6-methoxy-1,4-benzoquinone. 2-Polyprenyl-3-methyl-6-methoxy-1,4-benzoquinone + Reduced acceptor + Oxygen <=> 2-Polyprenyl-3-methyl-5-hydroxy-6-methoxy-1,4-benzoquinone + Acceptor + H2O (R08775, EC 1.14.13.-). Catalysed by 3-demethoxyubiquinol 3-hydroxylase: COQ7.
2-Polyprenyl-3-methyl-5-hydroxy-6-methoxy-1,4-benzoquinone <=> Ubiquinone. 2-Polyprenyl-3-methyl-5-hydroxy-6-methoxy-1,4-benzoquinone + S-Adenosyl-L-methionine <=> Ubiquinone + S-Adenosyl-L-homocysteine (R08781, EC 2.1.1.64). Catalysed by polyprenyldihydroxybenzoate methyltransferase / 3-demethylubiquinol 3-O-methyltransferase: COQ3.
2-Polyprenyl-3-methyl-6-methoxy-1,4-benzoquinone <=> 2-Polyprenyl-3-methyl-5-hydroxy-6-methoxy-1,4-benzoquinone. 2-Polyprenyl-3-methyl-6-methoxy-1,4-benzoquinone + NADH + Oxygen <=> 2-Polyprenyl-3-methyl-5-hydroxy-6-methoxy-1,4-benzoquinone + NAD+ + H2O (R13408, EC 1.14.13.253). Catalysed by 3-demethoxyubiquinone 3-hydroxylase (NADH): COQ7.
D-Fructose 6-phosphate <=> D-Fructose 1,6-bisphosphate. ATP + D-Fructose 6-phosphate <=> ADP + D-Fructose 1,6-bisphosphate (R00756, EC 2.7.1.11). Catalysed by 6-phosphofructokinase 1: PFKP (118977087), PFKM (118997453), PFKL (119000270).
D-Fructose 1,6-bisphosphate <=> Glycerone phosphate + D-Glyceraldehyde 3-phosphate (R01068, EC 4.1.2.13). Catalysed by fructose-bisphosphate aldolase, class I: ALDOB (118979778), ALDOA (119000428), ALDOC (119003636).
D-Glyceraldehyde 3-phosphate <=> Glycerone phosphate (R01015, EC 5.3.1.1). Catalysed by triosephosphate isomerase (TIM): TPI1 (119002212).
D-Glyceraldehyde 3-phosphate <=> 3-Phospho-D-glyceroyl phosphate. D-Glyceraldehyde 3-phosphate + Orthophosphate + NAD+ <=> 3-Phospho-D-glyceroyl phosphate + NADH + H+ (R01061, EC 1.2.1.12). Catalysed by glyceraldehyde 3-phosphate dehydrogenase (phosphorylating): 118981038, 118984269, 118991724, 118992793, 118995593, 118999309, GAPDH (119002396); glyceraldehyde-3-phosphate dehydrogenase (phosphorylating), spermatogenic: GAPDHS (118982513).
D-Glyceraldehyde 3-phosphate + D-Fructose 6-phosphate <=> D-Erythrose 4-phosphate + D-Xylulose 5-phosphate. D-Fructose 6-phosphate + D-Glyceraldehyde 3-phosphate <=> D-Erythrose 4-phosphate + D-Xylulose 5-phosphate (R01067, EC 2.2.1.1). Catalysed by transketolase: 118979504, 118982284, TKT (118983342), TKTL1 (118994281), TKTL2 (118995366).
D-Glyceraldehyde 3-phosphate + Sedoheptulose 7-phosphate <=> D-Xylulose 5-phosphate + D-Ribose 5-phosphate. Sedoheptulose 7-phosphate + D-Glyceraldehyde 3-phosphate <=> D-Ribose 5-phosphate + D-Xylulose 5-phosphate (R01641, EC 2.2.1.1). Catalysed by transketolase: 118979504, 118982284, TKT, TKTL1, TKTL2.
D-Ribose 5-phosphate <=> 5-Phospho-alpha-D-ribose 1-diphosphate. ATP + D-Ribose 5-phosphate <=> AMP + 5-Phospho-alpha-D-ribose 1-diphosphate (R01049, EC 2.7.6.1). Catalysed by ribose-phosphate pyrophosphokinase: 118982324, PRPS2 (118987226), PRPS1 (118998546).
D-Ribose 5-phosphate <=> D-Ribulose 5-phosphate (R01056, EC 5.3.1.6). Catalysed by ribose 5-phosphate isomerase A: RPIA (118994603).
D-Glyceraldehyde 3-phosphate + Sedoheptulose 7-phosphate <=> D-Erythrose 4-phosphate + D-Fructose 6-phosphate. Sedoheptulose 7-phosphate + D-Glyceraldehyde 3-phosphate <=> D-Erythrose 4-phosphate + D-Fructose 6-phosphate (R08575, EC 2.2.1.2). Catalysed by transaldolase: TALDO1 (118982210).
D-Fructose 6-phosphate <=> D-Fructose 1,6-bisphosphate. D-Fructose 1,6-bisphosphate + H2O <=> D-Fructose 6-phosphate + Orthophosphate (R00762, EC 3.1.3.11). Catalysed by fructose-1,6-bisphosphatase I: FBP1 (118993717), FBP2 (118993719).
L-2-Aminoadipate <=> 2-Oxoadipate. L-2-Aminoadipate + 2-Oxoglutarate <=> 2-Oxoadipate + L-Glutamate (R01939, EC 2.6.1.39). Catalysed by kynurenine/2-aminoadipate aminotransferase: AADAT (118996845).
2-Oxoadipate <=> Glutaryl-CoA. 2-Oxoadipate + CoA + NAD+ <=> Glutaryl-CoA + CO2 + NADH + H+ (R01933, EC 1.2.1.-). Catalysed by dihydrolipoyl dehydrogenase: DLD; 2-oxoglutarate dehydrogenase E2 component (dihydrolipoamide succinyltransferase): DLST; 2-oxoadipate dehydrogenase E1 component: DHTKD1 (119000845).
